Cardiolipin Biosynthesis CL(i-12:0/18:0/24:0/25:0) (SMP0697601)

Organism: Rattus norvegicus
Category: Metabolite Pathway / Metabolic
Propagated by homology from SMP0239959

Description:
Cardiolipin (CL) is an important component of the inner mitochondrial membrane where it constitutes about 20% of the total lipid composition. It is essential for the optimal function of numerous enzymes that are involved in mitochondrial energy metabolism (Wikipedia). Cardiolipin biosynthesis occurs mainly in the mitochondria, but there also exists an alternative synthesis route for CDP-diacylglycerol that takes place in the endoplasmic reticulum. This second route may supplement this pathway. All membrane-localized enzymes are coloured dark green in the image. First, dihydroxyacetone phosphate (or glycerone phosphate) from glycolysis is used by the cytosolic enzyme glycerol-3-phosphate dehydrogenase [NAD(+)] to synthesize sn-glycerol 3-phosphate. Second, the mitochondrial outer membrane enzyme glycerol-3-phosphate acyltransferase esterifies an acyl-group to the sn-1 position of sn-glycerol 3-phosphate to form 1-acyl-sn-glycerol 3-phosphate (lysophosphatidic acid or LPA). Third, the enzyme 1-acyl-sn-glycerol-3-phosphate acyltransferase converts LPA into phosphatidic acid (PA or 1,2-diacyl-sn-glycerol 3-phosphate) by esterifying an acyl-group to the sn-2 position of the glycerol backbone. PA is then transferred to the inner mitochondrial membrane to continue cardiolipin synthesis. Fourth, magnesium-dependent phosphatidate cytidylyltransferase catalyzes the conversion of PA into CDP-diacylglycerol. Fifth, CDP-diacylglycerol--glycerol-3-phosphate 3-phosphatidyltransferase synthesizes phosphatidylglycerophosphate (PGP). Sixth, phosphatidylglycerophosphatase and protein-tyrosine phosphatase dephosphorylates PGP to form phosphatidylglycerol (PG). Last, cardiolipin synthase catalyzes the synthesis of cardiolipin by transferring a phosphatidyl group from a second CDP-diacylglycerol to PG. It requires a divalent metal cation cofactor.

References:
PMID 15057822, PMID 22673903, PMID 15489334, PMID 15632090